Organism: Homo sapiens
Category: Metabolite Pathway / Metabolic

Description
A triglyceride (TG, triacylglycerol, TAG, or triacylglyceride) is an ester derived from glycerol and three fatty acids. Triglycerides are the main constituents of body fat in humans and other animals, as well as vegetable fat. They are also present in the blood to enable the bidirectional transference of adipose fat and blood glucose from the liver, and are a major component of human skin oils. (Wikipedia) De novo biosynthesis of triglycerides is also known as the phosphatidic acid pathway, and it is mainly associated with the liver and adipose tissue. All membrane-localized enzymes are coloured dark green in the image. First, dihydroxyacetone phosphate (or glycerone phosphate) from glycolysis is used by the cytosolic enzyme glycerol-3-phosphate dehydrogenase [NAD(+)] to synthesize sn-glycerol 3-phosphate. Second, the mitochondrial outer membrane enzyme glycerol-3-phosphate acyltransferase esterifies an acyl-group to the sn-1 position of sn-glycerol 3-phosphate to form 1-acyl-sn-glycerol 3-phosphate (lysophosphatidic acid or LPA). The next three steps are localized to the endoplasmic reticulum membrane. The enzyme 1-acyl-sn-glycerol-3-phosphate acyltransferase converts LPA into phosphatidic acid (1,2-diacyl-sn-glycerol 3-phosphate) by esterifying an acyl-group to the sn-2 position of the glycerol backbone. Next, magnesium-dependent phosphatidate phosphatase catalyzes the conversion of phosphatidic acid into diacylglycerol. Last, the enzyme diacylglycerol O-acyltransferase synthesizes triacylglycerol from diacylglycerol and a fatty acyl-CoA.

Proteins
Glycerol-3-phosphate acyltransferase 1, mitochondrial (GPAM, Q9HCL2); Glycerol-3-phosphate dehydrogenase [NAD(+)], cytoplasmic (GPD1, P21695); 1-acyl-sn-glycerol-3-phosphate acyltransferase alpha (AGPAT1, Q99943); Diacylglycerol O-acyltransferase 1 (DGAT1, O75907); Phosphatidate phosphatase LPIN1 (LPIN1, Q14693)

Metabolites
Coenzyme A; DG(22:2(13Z,16Z)/22:2(13Z,16Z)/0:0); Dihydroxyacetone phosphate; Docosadienoyl-CoA; Glycerol 3-phosphate; Hydrogen Ion; LPA(22:2(13Z,16Z)/0:0); NAD; NADH; PA(22:2(13Z,16Z)/22:2(13Z,16Z)); Phosphate; TG(22:2(13Z,16Z)/22:2(13Z,16Z)/18:3(9Z,12Z,15Z)); Water; alpha-Linolenoyl-CoA

Reactions and transport
1. NADH + Dihydroxyacetone phosphate + Hydrogen Ion => NAD + Glycerol 3-phosphate; catalysed by Glycerol-3-phosphate dehydrogenase [NAD(+)], cytoplasmic (GPD1)
2. Docosadienoyl-CoA + Glycerol 3-phosphate => Coenzyme A + LPA(22:2(13Z,16Z)/0:0); catalysed by Glycerol-3-phosphate acyltransferase 1, mitochondrial (GPAM)
3. LPA(22:2(13Z,16Z)/0:0) + Docosadienoyl-CoA => Coenzyme A + PA(22:2(13Z,16Z)/22:2(13Z,16Z)); catalysed by 1-acyl-sn-glycerol-3-phosphate acyltransferase alpha (AGPAT1)
4. Water + PA(22:2(13Z,16Z)/22:2(13Z,16Z)) => DG(22:2(13Z,16Z)/22:2(13Z,16Z)/0:0) + Phosphate; catalysed by Phosphatidate phosphatase LPIN1 (LPIN1)
5. DG(22:2(13Z,16Z)/22:2(13Z,16Z)/0:0) + alpha-Linolenoyl-CoA => Coenzyme A + TG(22:2(13Z,16Z)/22:2(13Z,16Z)/18:3(9Z,12Z,15Z)); catalysed by Diacylglycerol O-acyltransferase 1 (DGAT1)

Linked pathways
Glycolysis via Dihydroxyacetone phosphate

References
PMID 18238778, PMID 21873652, PMID 16214399, PMID 8944226, PMID 24549054, PMID 7772607, PMID 14702039, PMID 17974005

Pathway: De Novo Triacylglycerol Biosynthesis TG(22:2(13Z,16Z)/22:2(13Z,16Z)/18:3(9Z,12Z,15Z)) (SMP0025141, PW026016)